The Consensus Genome-Scale Metabolic Model of Yeast (hongzhonglu/digital_cell_course): Tryptophan metabolism
Organism: Saccharomyces cerevisiae S288C
17 reactions and 14 genes.

reaction | equation | compartment | EC | gene rule | PMID
r_0176: aldehyde dehydrogenase (indole-3-acetaldehyde, NAD) | H2O + indol-3-ylacetaldehyde + NAD → 2 H+ + indole-3-acetate + NADH | mitochondrion | 1.2.1.5 | ALD4 | -
r_0178: aldehyde dehydrogenase (indole-3-acetaldehyde, NADP) | H2O + indol-3-ylacetaldehyde + NADP(+) → 2 H+ + indole-3-acetate + NADPH | mitochondrion | 1.2.1.5 | ALD5 or ALD4 | 9675847
r_0567: indole-3-pyruvate decarboxylase | H+ + indole-3-pyruvate → CO2 + indol-3-ylacetaldehyde | cytoplasm | 4.1.1.-, 4.1.1.1, 4.1.1.43, 4.1.1.74 | PDC6 or PDC1 or PDC5 | 12902239
r_0177: aldehyde dehydrogenase (indole-3-acetaldehyde, NADP) | H2O + indol-3-ylacetaldehyde + NADP(+) → 2 H+ + indole-3-acetate + NADPH | cytoplasm | 1.2.1.4 | ALD6 | -
r_4294: Indole-3-acetaldehyde:NAD+ oxidoreductase | H2O + indol-3-ylacetaldehyde + NAD → 2 H+ + indole-3-acetate + NADH | cytoplasm | 1.2.1.3 | HFD1 | -
r_0694: L-tryptophan:oxygen 2,3-oxidoreductase (decyclizing) | L-tryptophan + oxygen → N-formyl-L-kynurenine | cytoplasm | 1.13.11.52 | BNA2 | 12062417
r_0762: N-formyl-L-kynurenine amidohydrolase | H2O + N-formyl-L-kynurenine → formate + H+ + L-kynurenine | cytoplasm | 3.5.1.9 | BNA7 | 18205391
r_0671: kynurenine 3-monooxygenase | H+ + L-kynurenine + NADPH + oxygen → 3-hydroxy-L-kynurenine + H2O + NADP(+) | cytoplasm | 1.14.13.9 | BNA4 | 12062417
r_0045: 3-hydroxy-L-kynurenine hydrolase | 3-hydroxy-L-kynurenine + H2O → 3-hydroxyanthranilate + H+ + L-alanine | cytoplasm | 3.7.1.3 | BNA5 | -
r_0058: 3-hydroxyanthranilate 3,4-dioxygenase | 3-hydroxyanthranilate + oxygen → 2-amino-3-carboxymuconate-6-semialdehyde | cytoplasm | 1.13.11.6 | BNA1 | 9539135
r_2114: spontaneous 2-amino-3-carboxymuconate-6-semialdehyde to quinolinate | 2-amino-3-carboxymuconate-6-semialdehyde → H+ + H2O + quinolinate | cytoplasm | - | - | 18205391
r_2112: kynurenine aminotransferase | L-kynurenine + pyruvate ⇌ H2O + L-alanine + kynurenic acid | cytoplasm | 2.6.1.7 | BNA3 | 18205391
r_2113: spontaneous kynurenic acid to quinaldic acid | 2 H+ + NADPH + kynurenic acid → H2O + NADP(+) + quinaldic acid | cytoplasm | - | - | 18205391
r_4761: 3-hydroxykynurenine aminotransferase (2-oxoglutarate) | 2-oxoglutarate + 3-hydroxy-L-kynurenine → H2O + L-glutamate + xanthurenate | cytoplasm | 2.6.1.7 | BNA3 | -
r_4767: kynurenine aminotransferase (2-oxoglutarate) | 2-oxoglutarate + L-kynurenine → L-glutamate + 4-(2-aminophenyl)-2,4-dioxobutanoate | cytoplasm | 2.6.1.7 | BNA3 | -
r_4228: Indole-3-acetamide amidohydrolase | H2O + (Indol-3-yl)acetamide → ammonium + indole-3-acetate | cytoplasm | 3.5.1.4 | AMD2 | -
r_4301: 5-Hydroxyindoleacetaldehyde:NAD+ oxidoreductase | H2O + NAD + 5-Hydroxyindoleacetaldehyde ⇌ 2 H+ + NADH + 5-Hydroxyindoleacetate | cytoplasm | 1.2.1.3 | HFD1 | -

Genes: BNA5, BNA1, ALD4, ALD6, ALD5, PDC6, PDC1, PDC5, BNA4, BNA2, BNA7, BNA3, AMD2, HFD1